Cardiolipin Biosynthesis CL(20:4(5Z,8Z,11Z,14Z)/16:1(9Z)/20:4(5Z,8Z,11Z,14Z)/20:4(5Z,8Z,11Z,14Z)) (SMP0095072, PW096093)

Organism: Rattus norvegicus
Category: Metabolic

Description:
Cardiolipin (CL) is an important component of the inner mitochondrial membrane where it constitutes about 20% of the total lipid composition. It is essential for the optimal function of numerous enzymes that are involved in mitochondrial energy metabolism (Wikipedia). Cardiolipin biosynthesis occurs mainly in the mitochondria, but there also exists an alternative synthesis route for CDP-diacylglycerol that takes place in the endoplasmic reticulum. This second route may supplement this pathway. All membrane-localized enzymes are coloured dark green in the image. First, dihydroxyacetone phosphate (or glycerone phosphate) from glycolysis is used by the cytosolic enzyme glycerol-3-phosphate dehydrogenase [NAD(+)] to synthesize sn-glycerol 3-phosphate. Second, the mitochondrial outer membrane enzyme glycerol-3-phosphate acyltransferase esterifies an acyl-group to the sn-1 position of sn-glycerol 3-phosphate to form 1-acyl-sn-glycerol 3-phosphate (lysophosphatidic acid or LPA). Third, the enzyme 1-acyl-sn-glycerol-3-phosphate acyltransferase converts LPA into phosphatidic acid (PA or 1,2-diacyl-sn-glycerol 3-phosphate) by esterifying an acyl-group to the sn-2 position of the glycerol backbone. PA is then transferred to the inner mitochondrial membrane to continue cardiolipin synthesis. Fourth, magnesium-dependent phosphatidate cytidylyltransferase catalyzes the conversion of PA into CDP-diacylglycerol. Fifth, CDP-diacylglycerol--glycerol-3-phosphate 3-phosphatidyltransferase synthesizes phosphatidylglycerophosphate (PGP). Sixth, phosphatidylglycerophosphatase and protein-tyrosine phosphatase dephosphorylates PGP to form phosphatidylglycerol (PG). Last, cardiolipin synthase catalyzes the synthesis of cardiolipin by transferring a phosphatidyl group from a second CDP-diacylglycerol to PG. It requires a divalent metal cation cofactor.

Reactions and transport:
1. NADH + Dihydroxyacetone phosphate + Hydrogen Ion => NAD + Glycerol 3-phosphate; catalyst: Glycerol-3-phosphate dehydrogenase [NAD(+)], cytoplasmic (Gpd1l)
2. Arachidonyl-CoA + Glycerol 3-phosphate => Coenzyme A + LPA(20:4(5Z,8Z,11Z,14Z)/0:0); catalyst: Glycerol-3-phosphate acyltransferase 2, mitochondrial (Gpat2)
3. LPA(20:4(5Z,8Z,11Z,14Z)/0:0) + Palmitoleyl-CoA => Coenzyme A + PA(20:4(5Z,8Z,11Z,14Z)/16:1(9Z)); catalyst: 1-acylglycerol-3-phosphate O-acyltransferase 1
4. Transport: PA(20:4(5Z,8Z,11Z,14Z)/16:1(9Z)) [Mitochondrial Outer Membrane] => PA(20:4(5Z,8Z,11Z,14Z)/16:1(9Z)) [Mitochondrial Inner Membrane]
5. Cytidine triphosphate + PA(20:4(5Z,8Z,11Z,14Z)/16:1(9Z)) => Pyrophosphate + CDP-DG(20:4(5Z,8Z,11Z,14Z)/16:1(9Z)); catalyst: Phosphatidate cytidylyltransferase (Cds2); EC 2.7.7.41
6. Glycerol 3-phosphate + CDP-DG(20:4(5Z,8Z,11Z,14Z)/16:1(9Z)) => Cytidine monophosphate + PGP(20:4(5Z,8Z,11Z,14Z)/16:1(9Z)); catalyst: CDP-diacylglycerol--glycerol-3-phosphate 3-phosphatidyltransferase (Pgs1); EC 2.7.8.5
7. Water + PGP(20:4(5Z,8Z,11Z,14Z)/16:1(9Z)) => PG(20:4(5Z,8Z,11Z,14Z)/16:1(9Z)) + Phosphate; catalyst: Phosphatidylglycerophosphatase and protein-tyrosine phosphatase 1 (Ptpmt1)
8. PG(20:4(5Z,8Z,11Z,14Z)/16:1(9Z)) + CDP-DG(20:4(5Z,8Z,11Z,14Z)/20:4(5Z,8Z,11Z,14Z)) => Cytidine monophosphate + CL(20:4(5Z,8Z,11Z,14Z)/16:1(9Z)/20:4(5Z,8Z,11Z,14Z)/20:4(5Z,8Z,11Z,14Z)); catalyst: Cardiolipin synthase (CMP-forming) (Crls1)

Linked pathways:
Glycolysis via Dihydroxyacetone phosphate

Proteins:
Phosphatidate cytidylyltransferase (Cds2, G3V8W2); Phosphatidylglycerophosphatase and protein-tyrosine phosphatase 1 (Ptpmt1, G3V7B6); CDP-diacylglycerol--glycerol-3-phosphate 3-phosphatidyltransferase (Pgs1, D4A5W8); Cardiolipin synthase (CMP-forming) (Crls1, Q5U2V5); Glycerol-3-phosphate dehydrogenase [NAD(+)] (Gpd1l, D3ZAP9); Glycerol-3-phosphate acyltransferase 2, mitochondrial (Gpat2, D3ZI76); 1-acylglycerol-3-phosphate O-acyltransferase 1

Metabolites:
Arachidonyl-CoA; CDP-DG(20:4(5Z,8Z,11Z,14Z)/16:1(9Z)); CDP-DG(20:4(5Z,8Z,11Z,14Z)/20:4(5Z,8Z,11Z,14Z)); CL(20:4(5Z,8Z,11Z,14Z)/16:1(9Z)/20:4(5Z,8Z,11Z,14Z)/20:4(5Z,8Z,11Z,14Z)); Coenzyme A; Cytidine monophosphate; Cytidine triphosphate; Dihydroxyacetone phosphate; Glycerol 3-phosphate; Hydrogen Ion; LPA(20:4(5Z,8Z,11Z,14Z)/0:0); NAD; NADH; PA(20:4(5Z,8Z,11Z,14Z)/16:1(9Z)); PG(20:4(5Z,8Z,11Z,14Z)/16:1(9Z)); PGP(20:4(5Z,8Z,11Z,14Z)/16:1(9Z)); Palmitoleyl-CoA; Phosphate; Pyrophosphate; Water